AGORA 1.03 Bacillus amyloliquefaciens subsp. amyloliquefaciens DC-12: Glycolysis/gluconeogenesis
Organism: Bacillus amyloliquefaciens subsp. amyloliquefaciens DC-12
35 reactions and 46 genes.

1. 6-phospho-beta-glucosidase, EC 3.2.1.86
   Water + Salicin 6-phosphate → 2-(Hydroxymethyl)phenol + D-Glucose 6-phosphate  (cytosol)
   Genes: g.207940.CDS.3137 or g.207940.CDS.2189 or g.207940.CDS.1640 or g.207940.CDS.1517

2. alpha-D-Glucose 6-phosphate ketol-isomerase, EC 5.1.3.15, 5.3.1.9
   D-Glucose 6-phosphate ⇌ beta-D-glucose 6-phosphate  (cytosol)
   Genes: g.207940.CDS.3401

3. beta-D-Glucose 6-phosphate ketol-isomerase, EC 5.3.1.9
   beta-D-glucose 6-phosphate ⇌ D-Fructose 6-phosphate  (cytosol)
   Genes: g.207940.CDS.3401

4. Phosphofructokinase, EC 2.7.1.11
   ATP + D-Fructose 6-phosphate → ADP + D-Fructose 1,6-bisphosphate + proton  (cytosol)
   Genes: g.207940.CDS.2511 or (g.207940.CDS.3994 or g.207940.CDS.4085)

5. Fructose-Bisphosphate Aldolase, EC 4.1.2.13
   D-Fructose 1,6-bisphosphate ⇌ Dihydroxyacetone phosphate + Glyceraldehyde 3-phosphate  (cytosol)
   Genes: g.207940.CDS.2301

6. Triose-Phosphate Isomerase, EC 5.3.1.1
   Dihydroxyacetone phosphate ⇌ Glyceraldehyde 3-phosphate  (cytosol)
   Genes: g.207940.CDS.2387 or g.207940.CDS.3761

7. Glyceraldehyde-3-Phosphate Dehydrogenase, EC 1.2.1.12, 1.2.1.59
   Glyceraldehyde 3-phosphate + Nicotinamide adenine dinucleotide + hydrogenphosphate ⇌ 3-Phospho-D-glyceroyl phosphate + proton + Nicotinamide adenine dinucleotide - reduced  (cytosol)
   Genes: g.207940.CDS.3302

8. Acylphosphatase, EC 3.6.1.7
   3-Phospho-D-glyceroyl phosphate + Water → 3-Phospho-D-glycerate + proton + hydrogenphosphate  (cytosol)
   Genes: g.207940.CDS.3813

9. Phosphoglycerate Kinase, EC 2.7.2.3
   3-Phospho-D-glycerate + ATP ⇌ 3-Phospho-D-glyceroyl phosphate + ADP  (cytosol)
   Genes: g.207940.CDS.3249 or g.207940.CDS.1647

10. Diphosphoglyceromutase, EC 5.4.2.4
   3-Phospho-D-glyceroyl phosphate ⇌ 2,3-bisphosphonato-D-glycerate(5-) + proton  (cytosol)
   Genes: g.207940.CDS.621

11. D-Glyceraldehyde-3-phosphate:NADP+ oxidoreductase(phosphorylating)
   Glyceraldehyde 3-phosphate + Nicotinamide adenine dinucleotide phosphate + hydrogenphosphate ⇌ 3-Phospho-D-glyceroyl phosphate + proton + Nicotinamide adenine dinucleotide phosphate - reduced  (cytosol)
   Genes: g.207940.CDS.2207

12. Phosphoglycerate Mutase, EC 5.4.2.1, 5.4.2.11, 5.4.2.12
   D-Glycerate 2-phosphate ⇌ 3-Phospho-D-glycerate  (cytosol)
   Genes: g.207940.CDS.3062

13. Fructose-Bisphosphatase, EC 3.1.3.11
   D-Fructose 1,6-bisphosphate + Water → D-Fructose 6-phosphate + hydrogenphosphate  (cytosol)
   Genes: g.207940.CDS.2449 or g.207940.CDS.2058 or g.207940.CDS.2430

14. Glucose-6-Phosphate Isomerase, EC 5.3.1.9
   D-Glucose 6-phosphate ⇌ D-Fructose 6-phosphate  (cytosol)
   Genes: g.207940.CDS.3401

15. phosphoglucomutase
   beta D-Glucose 1-phosphate ⇌ beta-D-glucose 6-phosphate  (cytosol)
   Genes: g.207940.CDS.432 or g.207940.CDS.432

16. Phosphoglucomutase, EC 5.4.2.2, 5.4.2.5, 5.4.2.8
   D-Glucose 1-phosphate ⇌ D-Glucose 6-phosphate  (cytosol)
   Genes: g.207940.CDS.432

17. Salicin 6 phosphate glucohydrolase
   Water + Salicin 6-phosphate → 2-(Hydroxymethyl)phenol + beta-D-glucose 6-phosphate  (cytosol)
   Genes: (g.207940.CDS.3137 or g.207940.CDS.2189 or g.207940.CDS.1640 or g.207940.CDS.1517) or (g.207940.CDS.1517 or g.207940.CDS.3137 or g.207940.CDS.1640 or g.207940.CDS.2189)

18. Arbutin 6-phosphate glucohydrolase, EC 3.2.1.86
   Arbutin 6-phosphate + Water → D-Glucose 6-phosphate + Hydroquinone  (cytosol)
   Genes: g.207940.CDS.2189 or g.207940.CDS.1640 or g.207940.CDS.3137 or g.207940.CDS.1517

19. Arbutin 6-phosphate glucohydrolase
   Arbutin 6-phosphate + Water → beta-D-glucose 6-phosphate + Hydroquinone  (cytosol)
   Genes: (g.207940.CDS.1517 or g.207940.CDS.2189 or g.207940.CDS.1640 or g.207940.CDS.3137) or (g.207940.CDS.1517 or g.207940.CDS.2189 or g.207940.CDS.1640 or g.207940.CDS.3137)

20. alcohol dehydrogenase (ethanol), EC 1.1.1.1, 1.1.1.71
   ethanol + Nicotinamide adenine dinucleotide ⇌ acetaldehyde + proton + Nicotinamide adenine dinucleotide - reduced  (cytosol)
   Genes: (g.207940.CDS.3822 or g.207940.CDS.1745 or g.207940.CDS.1157 or g.207940.CDS.3709) or (g.207940.CDS.1745 or g.207940.CDS.3709 or g.207940.CDS.1157 or g.207940.CDS.3822)

21. Aldehyde Dehydrogenase (Acetaldehyde, NAD), EC 1.2.1.3, 1.2.1.5
   acetaldehyde + Water + Nicotinamide adenine dinucleotide → acetate + 2 proton + Nicotinamide adenine dinucleotide - reduced  (cytosol)
   Genes: g.207940.CDS.2766 or g.207940.CDS.2559 or g.207940.CDS.3374 or g.207940.CDS.992

22. Acetyl Coenzyme A Synthetase, EC 6.2.1.1
   acetate + ATP + Coenzyme A → Acetyl-CoA + AMP + Diphosphate  (cytosol)
   Genes: g.207940.CDS.2398

23. pyruvate dehydrogenase (dihydrolipoamide) reversible, EC 2.3.1.12, 2.3.1.168
   S-Acetyldihydrolipoamide + Coenzyme A ⇌ Acetyl-CoA + dihydrolipoamide  (cytosol)
   Genes: g.207940.CDS.316 or g.207940.CDS.3467

24. pyruvate dehydrogenase (dihydrolipoamide dehydrogenase)
   dihydrolipoamide + Nicotinamide adenine dinucleotide → proton + lipoamide + Nicotinamide adenine dinucleotide - reduced  (cytosol)
   Genes: g.207940.CDS.1278 or g.207940.CDS.339 or g.207940.CDS.3025

25. pyruvate dehydrogenase (lipoamide), EC 1.2.4.1
   proton + lipoamide + pyruvate → S-Acetyldihydrolipoamide + carbon dioxide  (cytosol)

26. 6-phospho-beta-glucosidase
   6-Phospho-beta-D-glucosyl-(1,4)-D-glucose + Water → D-Glucose 6-phosphate + D-glucose  (cytosol)
   Genes: (g.207940.CDS.1517 or g.207940.CDS.2189 or g.207940.CDS.1640 or g.207940.CDS.3137) or (g.207940.CDS.3137 or g.207940.CDS.2189 or g.207940.CDS.1640 or g.207940.CDS.1517)

27. Hexokinase (D-Glucose:ATP), EC 2.7.1.1, 2.7.1.2
   ATP + D-glucose → ADP + D-Glucose 6-phosphate + proton  (cytosol)
   Genes: g.207940.CDS.1653

28. Enolase, EC 4.2.1.11
   D-Glycerate 2-phosphate ⇌ Water + Phosphoenolpyruvate  (cytosol)
   Genes: g.207940.CDS.3855 or g.207940.CDS.2629

29. Pyruvate Kinase, EC 2.7.1.40
   ADP + proton + Phosphoenolpyruvate → ATP + pyruvate  (cytosol)
   Genes: g.207940.CDS.2645

30. L-Lactate Dehydrogenase, EC 1.1.1.27
   (S)-lactate + Nicotinamide adenine dinucleotide ⇌ proton + Nicotinamide adenine dinucleotide - reduced + pyruvate  (cytosol)
   Genes: g.207940.CDS.3340 or g.207940.CDS.3340

31. phosphoenolpyruvate synthase, EC 2.7.9.2
   ATP + Water + pyruvate → AMP + 2 proton + Phosphoenolpyruvate + hydrogenphosphate  (cytosol)
   Genes: g.207940.CDS.1099

32. fructose-1-phosphate kinase, EC 2.7.1.56
   ATP + D-Fructose 1-phosphate → ADP + D-Fructose 1,6-bisphosphate + proton  (cytosol)
   Genes: (g.207940.CDS.148 and g.207940.CDS.148) or (g.207940.CDS.1934 or g.207940.CDS.293)

33. ATPD-glucose 6-phosphotransferase
   ATP + beta D-glucose → ADP + beta-D-glucose 6-phosphate + proton  (cytosol)
   Genes: g.207940.CDS.1653

34. Phosphoenolpyruvate Carboxykinase (GTP)
   GTP + Oxaloacetate → carbon dioxide + GDP + Phosphoenolpyruvate  (cytosol)
   Genes: g.207940.CDS.659

35. Phosphofructokinase, EC 2.7.1.11, 2.7.1.144, 2.7.1.56
   ATP + D-Tagatose 6-phosphate → ADP + proton + D-Tagatose 1,6-biphosphate  (cytosol)
   Genes: (g.207940.CDS.148 and g.207940.CDS.148) or g.207940.CDS.2511 or (g.207940.CDS.4085 or g.207940.CDS.3994) or (g.207940.CDS.1934 or g.207940.CDS.293)